140.36 (emmamglass/PATHGENN), a genome-scale metabolic model of Borrelia hermsii: subsystems with one or two reactions
The model file names no subsystems; reactions are grouped by the subsystem or pathway that their identifiers have in BiGG, VMH, KEGG or MetaCyc, so a group may be only a fragment of its pathway.
The model names genes by KEGG entries, such as bhr:BH0342. These are probably homologs, not this organism's own genes.

Aminoacyl-tRNA biosynthesis
1. Glu-Trna(Gln):L-Glutamine Amido-Ligase(Adp-Forming) (rxn10534_c), EC 6.3.5.7
   ATP + L-Glutamine + Glu-tRNA(Gln) + H2O ⇌ ADP + Phosphate + L-Glutamate + Gln-tRNA(Gln) + H+  (cytosol)
   Genes: bhr:BH0342 or bhr:BH0341 or bpak:X966_01710
2. Asp-tRNA(Asn):L-glutamine amido-ligase (ADP-forming) (rxn11595_c), EC 6.3.5.6
   Asn-tRNA(Asn) + ADP + Phosphate + L-Glutamate + 2 H+ ⇌ Asp-tRNA(Asn) + H2O + ATP + L-Glutamine  (cytosol)
   Genes: bhr:BH0342 or bhr:BH0341 or bpak:X966_01710

glycerol degradation V
1. Phosphoenolpyruvate:glycerone phosphotransferase (rxn00745_c), EC 2.7.1.121
   Phosphoenolpyruvate + Glycerone → Pyruvate + Glycerone-phosphate  (cytosol)
   Genes: cms:CMS0705 or amyc:CU254_31160

Arachidonic acid metabolism
1. Glutathione: 15-HPETE oxidoreductase (rxn04841_c), EC 1.11.1.9
   2 GSH + 15(S)-HPETE → Oxidized glutathione + 15(S)-HETE + H2O  (cytosol)
   Genes: bhr:BH0519A
2. Glutathione: 5-HPETE oxidoreductase (rxn04840_c), EC 1.11.1.9
   5(S)-HPETE + 2 GSH → 5-HETE + H2O + Oxidized glutathione  (cytosol)
   Genes: bhr:BH0519A

D-Alanine metabolism
1. ALAR (rxn38030_c), EC 5.1.1.1
   L-Alanine ⇌ D-Alanine  (cytosol)
   Genes: bhr:BH0160
2. ALAALAr (rxn38070_c), EC 6.3.2.4
   2 D-Alanine + ATP → Ala-Ala + ADP + Phosphate + H+  (cytosol)
   Genes: bhi:L283_00955

molybdenum cofactor biosynthesis
1. Adenylyl-Molybdopterin:Molybdate Molybdate Transferase (Amp-Forming) (rxn16583_c), EC 2.10.1.1
   Molybdate + 5'-O-{[({[(5aR,8R,9aR)-2-amino-4-oxo-6-sulfanyl-7-sulfido-3,5,5a,8,9a,10-hexahydro-4H-pyrano[3,2-g]pteridin-8-yl]methoxy}phosphinato)oxy]phosphinato}adenosine + H+ ⇌ Mo-molybdopterin + H2O + AMP  (cytosol)
   Genes: iva:Isova_2221 or aai:AARI_04680

Lipoic acid metabolism
1. octanoyl-[acp]:protein N6-octanoyltransferase (rxn07580_c), EC 2.3.1.181
   Apoprotein + Octanoyl-ACP ⇌ Protein N6-(octanoyl)lysine + ACP + H+  (cytosol)
   Genes: pcre:NCTC12858_00622

Sulfur metabolism
1. 3'-Phospho-5'-Adenylyl Sulfate 3'-Phosphohydrolase (rxn33222_c), EC 3.1.3.7
   3-phosphoadenylylsulfate + H2O → APS + Phosphate  (cytosol)
   Genes: bhr:BH0619

Fatty acid biosynthesis
1. Acyl-Coenzyme A Ligase (rxn37337_c), EC 6.2.1.3
   CoA + Palmitate + ATP → Palmitoyl-CoA + PPi + AMP + H+  (cytosol)
   Genes: bhr:BH0593 or bhr:BH0137

Fatty Acid Degradation
1. Acetyl-Coa C-Acyltransferase, Putative / 3-Ketoacyl-Coa Thiolase, Putative (rxn31210_c), EC 2.3.1.9
   2 Acetyl-CoA ⇌ Acetoacetyl-CoA + CoA  (cytosol)
   Genes: bhr:BH0109

Fatty acid elongation
1. Acetyl-Coa C-Acyltransferase, Putative / 3-Ketoacyl-Coa Thiolase, Putative (rxn19980_c), EC 2.3.1.16, 2.3.1.9
   Butyryl-CoA + Acetyl-CoA ⇌ 3-Oxohexanoyl-CoA + CoA  (cytosol)
   Genes: bhr:BH0109

Styrene degradation
1. Acrylamidase (rxn38278_c), EC 3.5.1.4
   Acrylamide + H2O → Acrylate + NH3  (cytosol)
   Genes: lagg:B0E33_10030

Phenylalanine metabolism
1. 2-phenylacetamide amidohydrolase (rxn32389_c), EC 3.5.1.4
   2-Phenylacetamide + H2O + H+ ⇌ PACT + NH3  (cytosol)
   Genes: lagg:B0E33_10030
2. Phenylacetate-Coa Ligase (rxn30045_c), EC 6.2.1.30
   ATP + CoA + PACT → Phenylacetyl-CoA + PPi + AMP + 2 H+  (cytosol)
   Genes: dwd:DSCW_47150

Tryptophan metabolism
1. Indole Acetamide Hydrolase (rxn38702_c), EC 3.5.1.4
   Indole-3-acetamide + H2O → Indoleacetate + NH3  (cytosol)
   Genes: lagg:B0E33_10030

Aminobenzoate degradation
1. Acylamide aminohydrolase (rxn03869_c), EC 3.5.1.4
   Benzamide + H2O → Benzoate + NH3  (cytosol)
   Genes: lagg:B0E33_10030

Phenylalanine, tyrosine and tryptophan biosynthesis
1. ANPRT (rxn38274_c), EC 2.4.2.18
   Anthranilate + PRPP → N-5-phosphoribosyl-anthranilate + PPi + H+  (cytosol)
   Genes: daa:AKL17_1428

Nitrogen metabolism
1. ATP:carbamate phosphotransferase (rxn01016_c), EC 2.7.2.2
   Carbamate + ATP ⇌ ADP + Carbamoylphosphate  (cytosol)
   Genes: bhr:BH0843A or haxi:HAALTHF_04080n

Carbon fixation in photosynthetic organisms
1. Sedoheptulose 1,7-Bisphosphate D-Glyceraldehyde-3-Phosphate-Lyase (rxn31868_c), EC 4.1.2.-, 4.1.2.13
   D-Erythrose4-phosphate + Glycerone-phosphate ⇌ Sedoheptulose 1,7-bisphosphate  (cytosol)
   Genes: bhr:BH0445

Pyruvate metabolism
1. Glyoxalase Ii (rxn33079_c), EC 3.1.2.6
   (R)-S-Lactoylglutathione + H2O ⇌ D-Lactate + GSH + H+  (cytosol)
   Genes: bcg:BCG9842_B1732
2. NTP:pyruvate O2-phosphotransferase (rxn01667_c), EC 2.7.1.40
   NTP + Pyruvate ⇌ NDP + Phosphoenolpyruvate + H+  (cytosol)
   Genes: bhr:BH0348

Taurine and hypotaurine metabolism
1. Acetyl-Coa:Phosphate Acetyltransferase (rxn34298_c), EC 2.3.1.8
   Phosphate + Acetyl-CoA ⇌ Acetylphosphate + CoA  (cytosol)
   Genes: bhr:BH0589
2. Acetate Kinase (Ec:2.7.2.1) (rxn34299_c), EC 2.7.2.15
   ATP + Acetate ⇌ ADP + Acetylphosphate  (cytosol)
   Genes: bhr:BH0622

Streptomycin biosynthesis
1. Hexokinase (rxn34232_c), EC 2.7.1.1, 2.7.1.2
   ATP + D-Glucose ⇌ ADP + H+ + D-glucose-6-phosphate  (cytosol)
   Genes: bce:BC0441 or plw:D5F53_09795 or myl:C3E77_01360

Glyoxylate and dicarboxylate metabolism
1. Phosphoglycolate Phosphatase, Glyoxysomal (rxn35247_c), EC 3.1.3.18
   2-Phosphoglycolate + H2O → Glycolate + Phosphate  (cytosol)
   Genes: bhr:BH0676 or tpi:TREPR_1028

Carbon fixation pathways in prokaryotes
1. Nadh-Dependent Fumarate Reductase (rxn27866_c), EC 1.3.1.6
   NAD + Succinate ⇌ NADH + H+ + Fumarate  (cytosol)
   Genes: hho:HydHO_0552

Sphingolipid metabolism
1. Sulfatide sulfohydrolase (rxn06798_c), EC 3.1.6.1, 3.1.6.8
   Sulfatide + H2O ⇌ Cerebroside + Sulfate + H+  (cytosol)
   Genes: vir:X953_15095

Steroid hormone biosynthesis
1. Estrone 3-sulfate sulfohydrolase (rxn02798_c), EC 3.1.6.1, 3.1.6.2
   Estrone 3-sulfate + H2O → Estrone + Sulfate + H+  (cytosol)
   Genes: vir:X953_15095

Pentose and glucuronate interconversions
1. GALU (rxn38117_c), EC 2.7.7.9
   UTP + Glucose-1-phosphate ⇌ UDP-glucose + PPi  (cytosol)
   Genes: bhr:BH0003 or bhr:BH0207
2. Xylulokinase (rxn32122_c), EC 2.7.1.17
   D-Lyxulose + ATP ⇌ D-Xylulose5-phosphate + ADP + H+  (cytosol)
   Genes: ock:EXM22_11490

Synthesis and degradation of ketone bodies
1. Hydroxymethylglutaryl Coa Synthase, Mitochondrial (rxn30395_c), EC 2.3.3.10, 4.1.3.5
   H2O + Acetyl-CoA + Acetoacetyl-CoA → CoA + H+ + HMG-CoA  (cytosol)
   Genes: bhi:L283_03425

Glycerolipid metabolism
1. ATP:glycerol 3-phosphotransferase (rxn00615_c), EC 2.7.1.30
   ATP + Glycerol ⇌ ADP + H+ + Glycerol-3-phosphate  (cytosol)
   Genes: bhr:BH0241

C4 photosynthetic carbon assimilation cycle, NAD-ME type
1. L-alanine transport via diffusion (extracellular to periplasm) (rxn08104_c)
   L-Alanine [extracellular] → L-Alanine [cytosol]

iron reduction and absorption
1. RXN-9458.ce (rxn25583_c)
   2 Fe2+ [extracellular] → 2 Fe2+ [cytosol]